Phenylalanine metabolism in Cellulophaga lytica (strain ATCC 23178 / DSM 7489 / JCM 8516 / NBRC 14961 / NCIMB 1423 / VKM B-1433 / Cy l20)
Subsystem of Path2Models BMID000000141462, a genome-scale metabolic model of Cellulophaga lytica (strain ATCC 23178 / DSM 7489 / JCM 8516 / NBRC 14961 / NCIMB 1423 / VKM B-1433 / Cy l20). It holds 19 reactions and 21 genes.
The model assigns no subsystems; reactions are grouped by the KEGG pathway of their KEGG reaction, so a group may be only a fragment of its pathway. Arrows are two-way because the pipeline did not curate directions.

reaction | equation | compartment | EC | gene rule | PMID
MNXR4405_i: Phenylpyruvate:oxygen oxidoreductase (hydroxylating,decarboxylating) | CO(2) + (2-hydroxyphenyl)acetate ⇌ keto-phenylpyruvate + dioxygen | intracellular | 1.13.11.27 | hppD or MetaCyc_GHJM_1103_MONOMER | -
MNXR1169_i: trans-cinnamate,NADH:oxygen oxidoreductase (2,3-hydroxylating) | H(+) + NADH(2-) + dioxygen + (2E)-3-phenylprop-2-enoate ⇌ (2E)-3-(cis-5,6-dihydroxycyclohexa-1,3-dien-1-yl)prop-2-enoate + NAD(+) | intracellular | 1.14.12.19 | CELLY_RS12520 | -
MNXR4410_i: 3-phenylpropanoate,NADH:oxygen oxidoreductase (2,3-hydroxylating) | H(+) + NADH(2-) + 3-phenylpropionate + dioxygen ⇌ 3-(cis-5,6-dihydroxycyclohexa-1,3-dienyl)propanoate + NAD(+) | intracellular | 1.14.12.19 | CELLY_RS12520 | -
MNXR60328_i: (S)-3-hydroxyacyl-CoA:NAD+ oxidoreductase | H(+) + NADH(2-) + 3-oxoadipyl-CoA(5-) ⇌ 3-hydroxyadipyl-CoA + NAD(+) | intracellular | 1.1.1.157, 1.1.1.35 | CELLY_RS16435 or MetaCyc_GHJM_2595_MONOMER | -
MNXR7121_i: L-phenylalanine:NAD+ oxidoreductase (deaminating) | H2O + NAD(+) + L-phenylalanine ⇌ H(+) + NADH(2-) + NH4(+) + keto-phenylpyruvate | intracellular | 1.4.1.20, 1.4.1.9 | CELLY_RS02935 or CELLY_RS03210 or hisC | -
MNXR353_i: acetaldehyde:NAD+ oxidoreductase (CoA-acetylating) | H(+) + NADH(2-) + acetyl-CoA(4-) ⇌ CoA + acetaldehyde + NAD(+) | intracellular | 1.2.1.10 | MetaCyc_GHJM_1625_MONOMER or MetaCyc_GHJM_1839_MONOMER | -
MNXR59246_i: D-phenylalanine:acceptor oxidoreductase (deaminating) | H2O + D-phenylalanine zwitterion + an oxidized electron acceptor ⇌ NH4(+) + keto-phenylpyruvate + AH2 | intracellular | 1.4.99.1 | CELLY_RS16220 | -
MNXR706_i: 2-phenylacetamide amidohydrolase | H(+) + H2O + 2-phenylacetamide ⇌ H(+) + NH4(+) + phenylacetate | intracellular | 3.5.1.4 | CELLY_RS02405 | -
MNXR10200_i: L-Phenylalanine:oxygen oxidoreductase (deaminating) | H2O + dioxygen + L-phenylalanine ⇌ NH4(+) + keto-phenylpyruvate + hydrogen peroxide | intracellular | 1.4.3.2 | CELLY_RS02935 or CELLY_RS03210 or hisC | -
MNXR32168_i: L-Phenylalanine:2-oxoglutarate aminotransferase | 2-oxoglutarate + L-phenylalanine ⇌ keto-phenylpyruvate + L-glutamate | intracellular | 2.6.1.1, 2.6.1.24, 2.6.1.42, 2.6.1.5, 2.6.1.57, 2.6.1.58, 2.6.1.60, 2.6.1.7, 2.6.1.9 | hisC or CELLY_RS02935 or CELLY_RS03210 or MetaCyc_GHJM_595_MONOMER or MetaCyc_GHJM_651_MONOMER | -
MNXR8072_i: L-phenylalanine:pyruvate aminotransferase | pyruvate + L-phenylalanine ⇌ keto-phenylpyruvate + L-alanine zwitterion | intracellular | 2.6.1.58 | CELLY_RS02935 or CELLY_RS03210 or hisC | -
MNXR4073_i: Phenylacetate:CoA ligase | diphosphate(3-) + AMP + phenylacetyl-CoA(4-) ⇌ CoA + ATP + phenylacetate | intracellular | 6.2.1.-, 6.2.1.30 | CELLY_RS13170 | -
MNXR4243_i: L-Phenylalanine,tetrahydrobiopterin:oxygen oxidoreductase (4-hydroxylating) | 5,6,7,8-tetrahydrobiopterin + dioxygen + L-phenylalanine ⇌ H2O + D-erythro-7,8-dihydrobiopterin + L-tyrosine zwitterion | intracellular | 1.14.16.1 | CELLY_RS03485 | -
MNXR19040_i: phenylacetyl-CoA:oxygen oxidoreductase (1,2-epoxidizing) | H2O + 2-(1,2-epoxy-1,2-dihydrophenyl)acetyl-CoA + NADP(+) ⇌ H(+) + dioxygen + phenylacetyl-CoA(4-) + NADPH | intracellular | 1.14.13.149 | CELLY_RS06920 or MetaCyc_GHJM_1406_MONOMER | -
MNXR209_i: Succinyl-CoA:acetyl-CoA C-acyltransferase | CoA + 3-oxoadipyl-CoA(5-) ⇌ acetyl-CoA(4-) + succinyl-CoA(5-) | intracellular | 2.3.1.-, 2.3.1.16, 2.3.1.174 | CELLY_RS12805 | -
MNXR7659_i: S-Adenosyl-L-methionine:caffeoyl-CoA 3-O-methyltransferase | H(+) + S-adenosyl-L-homocysteine + feruloyl-CoA ⇌ S-adenosyl-L-methionine + caffeoyl-CoA | intracellular | 2.1.1.104 | MetaCyc_GHJM_611_MONOMER | -
MNXR61239_i: 2-oxepin-2(3H)-ylideneacetyl-CoA hydrolyase | H2O + oxepin-CoA ⇌ 3-oxo-5,6-dehydrosuberyl-CoA semialdehyde | intracellular | 3.7.1.16 | - | -
MNXR61234_i: 3-oxo-5,6-dehydrosuberyl-CoA semialdehyde:NADP+ oxidoreductase | H2O + 3-oxo-5,6-dehydrosuberyl-CoA semialdehyde + NADP(+) ⇌ 2 H(+) + 3-oxo-5,6-dehydrosuberyl-CoA + NADPH | intracellular | 1.17.1.7 | - | -
MNXR19039_i: 2-(1,2-epoxy-1,2-dihydrophenyl)acetyl-CoA isomerase | oxepin-CoA ⇌ 2-(1,2-epoxy-1,2-dihydrophenyl)acetyl-CoA | intracellular | 5.3.3.18 | MetaCyc_GHJM_1655_MONOMER | -

Genes: CELLY_RS13170, hppD, MetaCyc_GHJM_1103_MONOMER, hisC, CELLY_RS02935, CELLY_RS03210, MetaCyc_GHJM_595_MONOMER, MetaCyc_GHJM_651_MONOMER, CELLY_RS16220, CELLY_RS02405, CELLY_RS12520, CELLY_RS03485, CELLY_RS06920, MetaCyc_GHJM_1406_MONOMER, CELLY_RS16435, MetaCyc_GHJM_2595_MONOMER, CELLY_RS12805, MetaCyc_GHJM_1625_MONOMER, MetaCyc_GHJM_1839_MONOMER, MetaCyc_GHJM_611_MONOMER, MetaCyc_GHJM_1655_MONOMER